C5-Branched dibasic acid metabolism in Campylobacter jejuni subsp. jejuni PT14
Subsystem of Path2Models BMID000000142063, a genome-scale metabolic model of Campylobacter jejuni subsp. jejuni PT14. It holds 5 reactions and 7 genes.
The model assigns no subsystems; reactions are grouped by the KEGG pathway of their KEGG reaction, so a group may be only a fragment of its pathway. Arrows are two-way because the pipeline did not curate directions.

1. R03898, EC 4.2.1.35
   H2O + citraconate(2-) ⇌ D-erythro-3-methylmalate(2-)  (intracellular)
   Genes: A911_08270 or A911_08275
   KEGG R03898

2. (2R,3S)-3-methylmalate:NAD+ oxidoreductase, EC 1.1.1.85, 1.1.1.n5
   NADH(2-) + CO(2) + 2-oxobutanoate ⇌ D-erythro-3-methylmalate(2-) + NAD(+)  (intracellular)
   Genes: A911_08280
   KEGG R00994

3. (R)-2-Methylmalate hydro-lyase, EC 4.2.1.35
   H2O + citraconate(2-) ⇌ D-citramalate(2-)  (intracellular)
   Genes: A911_08270 or A911_08275
   KEGG R03896

4. pyruvate:pyruvate acetaldehydetransferase (decarboxylating), EC 2.2.1.6, 4.1.3.18
   H(+) + 2 pyruvate ⇌ CO(2) + 2-acetyllactate  (intracellular)
   Genes: A911_02800 or A911_02805
   KEGG R00006, R00226

5. Itaconate:CoA ligase (ADP-forming), EC 6.2.1.5
   CoA + itaconate(2-) + ATP ⇌ itaconyl-CoA(5-) + ADP + phosphate  (intracellular)
   Genes: A911_02595 or A911_02600
   KEGG R02404